698957.3 (emmamglass/bacterialvaginosis_interactions): Taurine and hypotaurine metabolism
Organism: Gardnerella vaginalis 1500E
3 reactions and 2 genes.
The model file names no subsystems; reactions are grouped by the subsystem or pathway that their identifiers have in BiGG, VMH, KEGG or MetaCyc, so a group may be only a fragment of its pathway.
Identifiers like gva:HMPREF0424_0623 are KEGG genes, often of other species, which seem to stand in for this genome's matching genes.

reaction | equation | compartment | EC | gene rule | PMID
rxn34299_c: Acetate Kinase (Ec:2.7.2.1) | ATP + Acetate <=> Acetylphosphate + ADP | cytosol | 2.7.2.1, 2.7.2.15 | gva:HMPREF0424_0623 | -
rxn34298_c: Acetyl-Coa:Phosphate Acetyltransferase | Phosphate + Acetyl-CoA <=> CoA + Acetylphosphate | cytosol | 2.3.1.8 | gva:HMPREF0424_0624 | -
rxn01785_c: Cysteamine:oxygen oxidoreductase | Cysteamine + O2 <=> Hypotaurine + H+ | cytosol | 1.13.11.19 | - | -